Phospholipid Biosynthesis CL(14:0/18:1(11Z)/20:0/20:1(11Z)) (PW758537)

Organism: Escherichia coli
Category: Metabolic

Summary
Phospholipids are membrane components in E. coli. The major phospholipids of E. coli are phosphatidylethanolamine, phosphatidylglycerol and cardiolipin. All phospholipids contain sn-glycerol-3-phosphate esterified with fatty acids at the sn-1 and sn-2 positions. The reaction starts from a glycerone phosphate (dihydroxyacetone phosphate) produced in glycolysis. The glycerone phosphate is transformed to a sn-glycerol 3-phosphate (glycerol 3 phosphate) by NADPH driven glycerol-3-phosphate dehydrogenase. Sn-glycerol 3-phosphate is transformed to a 1-acyl-sn-glycerol 3-phosphate(1-oleyl-2-lyso-phosphatidate , 1-palmitoylglycerol 3-phosphate , 1-stearoyl-sn-glycerol 3-phosphate). This can be achieve by a sn-glycerol-3-phosphate 1-0-acyltransferase that interacts either with a long-chain acyl-CoA or with an acyl-[acp]. The 1-acyl-sn-glycerol 3-phosphate is transformed into a 1,2-diacyl-sn-glycerol 3-phosphate through a 1-acylglycerol-3-phosphate O-acyltransferase. This compound is then converted into a CPD-diacylglycerol through a CTP (phosphatidate cytididyltransferase. CPD-diacylglycerol can be transformed either to a L-1-phosphatidylserine or a L-1-phosphatidylglycerol-phosphate through a phosphatidylserine synthase or a phosphatidylglycerophosphate synthase respectively. The L-1-phosphatidylserine transforms into L-1-phosphatidylethanolamine through a phosphatidylserine decarboxylase, o the other hand L-1-phosphatidylglycerol-phosphate gets transformed into a L-1-phosphatidyl-glycerol through a phosphatidylglycerophosphatase. These 2 products combines produce a cardiolipin and a ethanolamine. The L-1 phosphatidyl-glycerol can also interact with cardiolipin synthase resulting in a glycerol and a cardiolipin.

Reactions among these elements
1. Dihydroxyacetone phosphate + Hydrogen Ion + NADPH => NADP + Glycerol 3-phosphate; catalysed by glycerol-3-phosphate dehydrogenase (aerobic) (gpsA)

Proteins
Glycerol-3-phosphate dehydrogenase [NAD(P)+] (gpsA, P0A6S7); Glycerol-3-phosphate acyltransferase (plsB, P0A7A7)

Metabolites
Coenzyme A; Dihydroxyacetone phosphate; Glycerol 3-phosphate; Hydrogen Ion; LysoPA(14:0/0:0); NADP; NADPH

References
PMID 26443744